# ABC transporters - Chlamydia trachomatis L1/224
KEGG pathway ctlx02010
Organism: Chlamydia trachomatis L1/224 (Prokaryotes > Bacteria > Chlamydiota > Chlamydia)
Derived from the reference map by orthology, which does not show that the pathway is active here.
Class: Environmental Information Processing > Membrane transport

Interactions and regulation (reference wiring, genes placed by orthology)
  L-Arginine is linked to L1224_00395 [artJ] (relation type not given).
  Lipoprotein is linked to the complex of L1224_00156 [lolD] + L1224_00155 [lolC_E_F] (relation type not given).
  L-Arginine/L-Lysine/L-Histidine is linked to the complex of L1224_00131 [artQ] + L1224_00132 [artR] (relation type not given).
  Lipopolysaccharide is linked to the complex of L1224_00687 [lptB] + L1224_00893 [lptG] + L1224_00894 [lptF] (relation type not given).
  Oligopeptide is linked to the complex of L1224_00202 [oppF] + L1224_00203 [oppD] + L1224_00201 [oppC] + L1224_00200 [oppB] + L1224_00199 [oppA] (relation type not given).
  Zinc cation is linked to the complex of L1224_00432 [znuC] + L1224_00433 [znuB] + L1224_00431 [znuA] (relation type not given).
  Zinc cation/Manganese/Fe2+ is linked to the complex of L1224_00071 [troB] + L1224_00073 [troD] + L1224_00072 [troC] + L1224_00070 [troA] (relation type not given).
  Biotin is linked to L1224_00372 [bioY] (relation type not given).
  Biotin is linked to L1224_00372 [bioY] (relation type not given).

Genes
  L1224_00395: putative ABC transporter arginine-biding protein [K09996]
  L1224_00131: amino acid ABC transporter permease [K17077]
  L1224_00132: putative amino-acid ABC transporter ATP-binding protein YecC [K23060; EC 7.4.2.1]
  L1224_00199: oligopeptide ABC transporter substrate-binding protein OppA [K15580]
  L1224_00200: oligopeptide transporter permease [K15581]
  L1224_00201: oligopeptide ABC transporter permease OppC [K15582]
  L1224_00203: dipeptide transporter ATP-binding subunit [K15583]
  L1224_00202: oligopeptide transporter ATP-binding component [K10823]
  L1224_00431: high-affinity zinc transporter periplasmic component [K09815]
  L1224_00433: high-affinity zinc transporter membrane component [K09816]
  L1224_00432: hemin importer ATP-binding subunit [K09817; EC 7.2.2.20]
  L1224_00070: high-affinity zinc transporter periplasmic component [K11707]
  L1224_00072: high-affinity zinc transporter membrane component [K11708]
  L1224_00073: anchored repeat-type ABC transporter, permease subunit [K11709]
  L1224_00071: manganese/iron transporter ATP-binding protein [K11710; EC 7.2.2.5]
  L1224_00372: BioY family protein [K03523]
  L1224_00155: outer membrane-specific lipoprotein transporter subunit LolE [K09808]
  L1224_00156: lipoprotein transporter ATP-binding subunit [K09810; EC 7.6.2.-]
  L1224_00894: putative permeases [K07091]
  L1224_00893: putative permeases [K11720]
  L1224_00687: lipopolysaccharide ABC transporter ATP-binding protein [K06861; EC 7.5.2.5]
